A KEGG organism pathway
Organism: Bacillus aerius (Prokaryotes > Bacteria > Bacilli > Bacillus)
The steps and any description are KEGG's general ones. This genome's genes are matched to them by orthology.

[Reaction sequence 1]
Step 1: Pyruvate => (S)-2-Acetolactate. (S)-2-Acetolactate + CO2 <=> 2 Pyruvate (R00226, EC 2.2.1.6). Catalysed by acetolactate synthase I/II/III large subunit: alsS (RE735_02825), ilvB (RE735_07130); acetolactate synthase I/III small subunit: ilvN (RE735_07135).
Step 2: (S)-2-Acetolactate <=> 3-Hydroxy-3-methyl-2-oxobutanoic acid (R05071, EC 1.1.1.86). Catalysed by ketol-acid reductoisomerase: ilvC (RE735_07140).
Step 3: 3-Hydroxy-3-methyl-2-oxobutanoic acid => (R)-2,3-Dihydroxy-3-methylbutanoate. (R)-2,3-Dihydroxy-3-methylbutanoate + NADP+ <=> 3-Hydroxy-3-methyl-2-oxobutanoic acid + NADPH + H+ (R04440, EC 1.1.1.86). Catalysed by ketol-acid reductoisomerase: ilvC.
  Alternative to steps 2-3: (S)-2-Acetolactate => (R)-2,3-Dihydroxy-3-methylbutanoate. (R)-2,3-Dihydroxy-3-methylbutanoate + NADP+ <=> (S)-2-Acetolactate + NADPH + H+ (R04439, EC 1.1.1.86). Catalysed by ketol-acid reductoisomerase: ilvC.
Step 4: (R)-2,3-Dihydroxy-3-methylbutanoate => 3-Methyl-2-oxobutanoic acid. (R)-2,3-Dihydroxy-3-methylbutanoate <=> 3-Methyl-2-oxobutanoic acid + H2O (R04441, EC 4.2.1.9). Catalysed by dihydroxy-acid dehydratase: ilvD (RE735_10105).
Step 5: 3-Methyl-2-oxobutanoic acid <=> L-Valine. L-Valine + 2-Oxoglutarate <=> 3-Methyl-2-oxobutanoic acid + L-Glutamate (R01214, EC 2.6.1.42). Catalysed by branched-chain amino acid aminotransferase: RE735_01775, ilvE (RE735_07125).
Step 6: New starting compound: 2-Oxobutanoate => (S)-2-Aceto-2-hydroxybutanoate. Pyruvate + 2-Oxobutanoate <=> (S)-2-Aceto-2-hydroxybutanoate + CO2 (R08648, EC 2.2.1.6). Catalysed by acetolactate synthase I/II/III large subunit: alsS, ilvB; acetolactate synthase I/III small subunit: ilvN.
Step 7: (S)-2-Aceto-2-hydroxybutanoate <=> (R)-3-Hydroxy-3-methyl-2-oxopentanoate (R05069, EC 1.1.1.86). Catalysed by ketol-acid reductoisomerase: ilvC.
Step 8: (R)-3-Hydroxy-3-methyl-2-oxopentanoate => (R)-2,3-Dihydroxy-3-methylpentanoate. (R)-2,3-Dihydroxy-3-methylpentanoate + NADP+ <=> (R)-3-Hydroxy-3-methyl-2-oxopentanoate + NADPH + H+ (R05068, EC 1.1.1.86). Catalysed by ketol-acid reductoisomerase: ilvC.
Step 9: (R)-2,3-Dihydroxy-3-methylpentanoate => (S)-3-Methyl-2-oxopentanoic acid. (R)-2,3-Dihydroxy-3-methylpentanoate <=> (S)-3-Methyl-2-oxopentanoic acid + H2O (R05070, EC 4.2.1.9). Catalysed by dihydroxy-acid dehydratase: ilvD.
Step 10: (S)-3-Methyl-2-oxopentanoic acid <=> L-Isoleucine. L-Isoleucine + 2-Oxoglutarate <=> (S)-3-Methyl-2-oxopentanoic acid + L-Glutamate (R02199, EC 2.6.1.42). Catalysed by branched-chain amino acid aminotransferase: RE735_01775, ilvE.

[Reaction sequence 2]
Step 1: Oxaloacetate + Acetyl-CoA => Citrate. Citrate + CoA <=> Acetyl-CoA + H2O + Oxaloacetate (R00351, EC 2.3.3.1, 2.3.3.5). Catalysed by citrate synthase: citZ (RE735_06600), mmgD (RE735_10485).
Step 2: Citrate => Isocitrate. Citrate <=> cis-Aconitate + H2O (R01325, EC 4.2.1.3). Catalysed by aconitate hydratase: acnA (RE735_10900). Then: Isocitrate <=> cis-Aconitate + H2O (R01900, EC 4.2.1.3). Catalysed by aconitate hydratase: acnA. Alternatively: Citrate <=> Isocitrate (R01324, EC 4.2.1.3). Catalysed by aconitate hydratase: acnA.
Step 3: Isocitrate => 2-Oxoglutarate. Isocitrate + NADP+ <=> Oxalosuccinate + NADPH + H+ (R01899, EC 1.1.1.42). Catalysed by isocitrate dehydrogenase: icd (RE735_06605). Then: Oxalosuccinate <=> 2-Oxoglutarate + CO2 (R00268, EC 1.1.1.42). Catalysed by isocitrate dehydrogenase: icd. Alternatively: Isocitrate + NADP+ <=> 2-Oxoglutarate + CO2 + NADPH + H+ (R00267, EC 1.1.1.42). Catalysed by isocitrate dehydrogenase: icd.

[Reaction sequence 3]
Step 1: L-Glutamate => N-Acetyl-L-glutamate. Acetyl-CoA + L-Glutamate <=> CoA + N-Acetyl-L-glutamate (R00259, EC 2.3.1.1). Catalysed by glutamate N-acetyltransferase / amino-acid N-acetyltransferase: argJ (RE735_14020).
Step 2: N-Acetyl-L-glutamate => N-Acetyl-L-glutamate 5-phosphate. ATP + N-Acetyl-L-glutamate <=> ADP + N-Acetyl-L-glutamate 5-phosphate (R02649, EC 2.7.2.8). Catalysed by acetylglutamate kinase: argB (RE735_14015).
Step 3: N-Acetyl-L-glutamate 5-phosphate => N-Acetyl-L-glutamate 5-semialdehyde. N-Acetyl-L-glutamate 5-semialdehyde + Orthophosphate + NADP+ <=> N-Acetyl-L-glutamate 5-phosphate + NADPH + H+ (R03443, EC 1.2.1.38). Catalysed by N-acetyl-gamma-glutamyl-phosphate reductase: argC (RE735_14025).
Step 4: N-Acetyl-L-glutamate 5-semialdehyde => N-Acetylornithine. N-Acetylornithine + 2-Oxoglutarate <=> N-Acetyl-L-glutamate 5-semialdehyde + L-Glutamate (R02283, EC 2.6.1.11). Catalysed by acetylornithine/N-succinyldiaminopimelate aminotransferase: RE735_14010.
Step 5: N-Acetylornithine => L-Ornithine. N-Acetylornithine + H2O <=> Acetate + L-Ornithine (R00669, EC 3.5.1.16). Catalysed by acetylornithine deacetylase: RE735_16020. Alternatively: N-Acetylornithine + L-Glutamate <=> L-Ornithine + N-Acetyl-L-glutamate (R02282, EC 2.3.1.35). Catalysed by glutamate N-acetyltransferase / amino-acid N-acetyltransferase: argJ.

[Reaction sequence 4]
Step 1: 3-Methyl-2-oxobutanoic acid + Acetyl-CoA => alpha-Isopropylmalate. alpha-Isopropylmalate + CoA <=> Acetyl-CoA + 3-Methyl-2-oxobutanoic acid + H2O (R01213, EC 2.3.3.13). Catalysed by 2-isopropylmalate synthase: RE735_07145.
Step 2: alpha-Isopropylmalate => (2R,3S)-3-Isopropylmalate. alpha-Isopropylmalate <=> 2-Isopropylmaleate + H2O (R03968, EC 4.2.1.33). Catalysed by 3-isopropylmalate/(R)-2-methylmalate dehydratase large subunit: leuC (RE735_07155); 3-isopropylmalate/(R)-2-methylmalate dehydratase small subunit: leuD (RE735_07160). Then: (2R,3S)-3-Isopropylmalate <=> 2-Isopropylmaleate + H2O (R04001, EC 4.2.1.33). Catalysed by 3-isopropylmalate/(R)-2-methylmalate dehydratase large subunit: leuC; 3-isopropylmalate/(R)-2-methylmalate dehydratase small subunit: leuD.
Step 3: (2R,3S)-3-Isopropylmalate => 4-Methyl-2-oxopentanoate. (2R,3S)-3-Isopropylmalate + NAD+ <=> (2S)-2-Isopropyl-3-oxosuccinate + NADH + H+ (R04426, EC 1.1.1.85). Catalysed by 3-isopropylmalate dehydrogenase: leuB (RE735_07150). Then: 4-Methyl-2-oxopentanoate + CO2 <=> (2S)-2-Isopropyl-3-oxosuccinate (R01652). Non-enzymatic.

[Reaction sequence 5 (genes listed for only part of it)]
Step 1: L-Aspartate => 4-Phospho-L-aspartate. ATP + L-Aspartate <=> ADP + 4-Phospho-L-aspartate (R00480, EC 2.7.2.4). Catalysed by aspartate kinase: RE735_06850, dapG (RE735_11435), RE735_17040.
Step 2: 4-Phospho-L-aspartate => L-Aspartate 4-semialdehyde. L-Aspartate 4-semialdehyde + Orthophosphate + NADP+ <=> 4-Phospho-L-aspartate + NADPH + H+ (R02291, EC 1.2.1.11). Catalysed by aspartate-semialdehyde dehydrogenase: asd (RE735_11440).
Step 3: L-Aspartate 4-semialdehyde => L-2,4-Diaminobutanoate. L-Glutamate + L-Aspartate 4-semialdehyde <=> 2-Oxoglutarate + L-2,4-Diaminobutanoate (R06977, EC 2.6.1.76). Catalysed by diaminobutyrate-2-oxoglutarate transaminase: RE735_14145.
Step 4: L-2,4-Diaminobutanoate => N(gamma)-Acetyldiaminobutyrate. Reaction R06978. No gene is listed for this step.
Step 5: N(gamma)-Acetyldiaminobutyrate => Ectoine. Reaction R06979. No gene is listed for this step.

[Reaction sequence 6 (genes listed for only part of it)]
Step 1: Pyruvate => (R)-2-Methylmalate. Reaction R07399. No gene is listed for this step.
Step 2: (R)-2-Methylmalate => 2-Methylmaleate. (R)-2-Methylmalate <=> 2-Methylmaleate + H2O (R03896, EC 4.2.1.35). Catalysed by 3-isopropylmalate/(R)-2-methylmalate dehydratase large subunit: leuC; 3-isopropylmalate/(R)-2-methylmalate dehydratase small subunit: leuD.
Step 3: 2-Methylmaleate => D-erythro-3-Methylmalate. 2-Methylmaleate + H2O <=> D-erythro-3-Methylmalate (R03898, EC 4.2.1.35). Catalysed by 3-isopropylmalate/(R)-2-methylmalate dehydratase large subunit: leuC; 3-isopropylmalate/(R)-2-methylmalate dehydratase small subunit: leuD.
Step 4: D-erythro-3-Methylmalate => 2-Oxobutanoate. 2-Oxobutanoate + CO2 + NADH + H+ <=> D-erythro-3-Methylmalate + NAD+ (R00994, EC 1.1.1.85). Catalysed by 3-isopropylmalate dehydrogenase: leuB.

[Further reactions]
  2-Oxoglutarate => Succinyl-CoA. 2-Oxoglutarate + CoA + NAD+ <=> Succinyl-CoA + CO2 + NADH + H+ (R08549, EC 1.2.1.105). Catalysed by 2-oxoglutarate dehydrogenase E1 component: sucA (RE735_10405); dihydrolipoyl dehydrogenase: lpdA (RE735_08975), lpdA (RE735_12555), lpdA (RE735_13475); 2-oxoglutarate dehydrogenase E2 component (dihydrolipoamide succinyltransferase): odhB (RE735_10410).
  2-Oxoadipate => Glutaryl-CoA. 2-Oxoadipate + CoA + NAD+ <=> Glutaryl-CoA + CO2 + NADH + H+ (R01933, EC 1.2.1.-). Catalysed by dihydrolipoyl dehydrogenase: lpdA; 2-oxoglutarate dehydrogenase E2 component (dihydrolipoamide succinyltransferase): odhB.
  Pyruvate => Acetyl-CoA. Pyruvate + CoA + NAD+ <=> Acetyl-CoA + CO2 + NADH + H+ (R00209, EC 1.2.1.104). Catalysed by pyruvate dehydrogenase E1 component subunit alpha: pdhA (RE735_12570); pyruvate dehydrogenase E1 component subunit beta: pdhB (RE735_12565); dihydrolipoyl dehydrogenase: lpdA; pyruvate dehydrogenase E2 component (dihydrolipoyllysine-residue acetyltransferase): RE735_12560, RE735_13480.
  (S)-2-Acetolactate => (R)-Acetoin. (S)-2-Acetolactate <=> (R)-Acetoin + CO2 (R02948, EC 4.1.1.5). Catalysed by acetolactate decarboxylase: budA (RE735_02820).
  3-Methyl-2-oxobutanoic acid => 2-Methylpropanoyl-CoA. 3-Methyl-2-oxobutanoic acid + CoA + NAD+ <=> 2-Methylpropanoyl-CoA + CO2 + NADH + H+ (R01210, EC 1.2.1.25). Catalysed by 2-oxoisovalerate dehydrogenase E1 component subunit alpha: RE735_08980; 2-oxoisovalerate dehydrogenase E1 component subunit beta: RE735_08985; dihydrolipoyl dehydrogenase: lpdA; 2-oxoisovalerate dehydrogenase E2 component (dihydrolipoyl transacylase): RE735_08990.
  2-Oxobutanoate <=> (S)-2-Aminobutanoate. (S)-2-Aminobutanoate + 2-Oxoglutarate <=> 2-Oxobutanoate + L-Glutamate (R10991, EC 2.6.1.42). Catalysed by branched-chain amino acid aminotransferase: RE735_01775, ilvE.
  (S)-3-Methyl-2-oxopentanoic acid => (S)-2-Methylbutanoyl-CoA. (S)-3-Methyl-2-oxopentanoic acid + CoA + NAD+ <=> (S)-2-Methylbutanoyl-CoA + CO2 + NADH + H+ (R03171, EC 1.2.1.25). Catalysed by 2-oxoisovalerate dehydrogenase E1 component subunit alpha: RE735_08980; 2-oxoisovalerate dehydrogenase E1 component subunit beta: RE735_08985; dihydrolipoyl dehydrogenase: lpdA; 2-oxoisovalerate dehydrogenase E2 component (dihydrolipoyl transacylase): RE735_08990.
  alpha-Isopropylmalate => (2R,3S)-3-Isopropylmalate. (2R,3S)-3-Isopropylmalate <=> alpha-Isopropylmalate (R10170, EC 4.2.1.33). Catalysed by 3-isopropylmalate/(R)-2-methylmalate dehydratase large subunit: leuC; 3-isopropylmalate/(R)-2-methylmalate dehydratase small subunit: leuD.
  (2R,3S)-3-Isopropylmalate => 4-Methyl-2-oxopentanoate. (2R,3S)-3-Isopropylmalate + NAD+ <=> 4-Methyl-2-oxopentanoate + CO2 + NADH + H+ (R10052, EC 1.1.1.85). Catalysed by 3-isopropylmalate dehydrogenase: leuB.
  4-Methyl-2-oxopentanoate <=> L-Leucine. L-Leucine + 2-Oxoglutarate <=> 4-Methyl-2-oxopentanoate + L-Glutamate (R01090, EC 2.6.1.42). Catalysed by branched-chain amino acid aminotransferase: RE735_01775, ilvE.
  4-Methyl-2-oxopentanoate => 3-Methylbutanoyl-CoA. 4-Methyl-2-oxopentanoate + CoA + NAD+ <=> 3-Methylbutanoyl-CoA + CO2 + NADH + H+ (R01651, EC 1.2.1.25). Catalysed by 2-oxoisovalerate dehydrogenase E1 component subunit alpha: RE735_08980; 2-oxoisovalerate dehydrogenase E1 component subunit beta: RE735_08985; dihydrolipoyl dehydrogenase: lpdA; 2-oxoisovalerate dehydrogenase E2 component (dihydrolipoyl transacylase): RE735_08990.
  2-(2'-Methylthio)ethylmalic acid <=> 3-(2'-Methylthio)ethylmalic acid (R08620, EC 4.2.1.170). Catalysed by 3-isopropylmalate/(R)-2-methylmalate dehydratase large subunit: leuC.
  Links 2-Oxo-5-methylthiopentanoic acid and Homomethionine. 2-Oxo-5-methylthiopentanoic acid + L-Amino acid <=> Homomethionine + 2-Oxo acid (R08622, EC 2.6.1.-). Catalysed by branched-chain amino acid aminotransferase: RE735_01775, ilvE.
  2-(3'-Methylthio)propylmalic acid <=> 3-(3'-Methylthio)propylmalic acid (R08624, EC 4.2.1.170). Catalysed by 3-isopropylmalate/(R)-2-methylmalate dehydratase large subunit: leuC.
  Links 2-Oxo-6-methylthiohexanoic acid and Dihomomethionine. 2-Oxo-6-methylthiohexanoic acid + L-Amino acid <=> Dihomomethionine + 2-Oxo acid (R08626, EC 2.6.1.-). Catalysed by branched-chain amino acid aminotransferase: RE735_01775, ilvE.
  2-(4'-Methylthio)butylmalic acid <=> 3-(4'-Methylthio)butylmalic acid (R08628, EC 4.2.1.170). Catalysed by 3-isopropylmalate/(R)-2-methylmalate dehydratase large subunit: leuC.
  2-(5'-Methylthio)pentylmalic acid <=> 3-(5'-Methylthio)pentylmalic acid (R08634, EC 4.2.1.170). Catalysed by 3-isopropylmalate/(R)-2-methylmalate dehydratase large subunit: leuC.
  2-(6'-Methylthio)hexylmalic acid <=> 3-(6'-Methylthio)hexylmalic acid (R08641, EC 4.2.1.170). Catalysed by 3-isopropylmalate/(R)-2-methylmalate dehydratase large subunit: leuC.
  2-(7'-Methylthio)heptylmalic acid <=> 3-(7'-Methylthio)heptylmalic acid (R08645, EC 4.2.1.170). Catalysed by 3-isopropylmalate/(R)-2-methylmalate dehydratase large subunit: leuC.

This pathway is 2-Oxocarboxylic acid metabolism - Bacillus aerius.
KEGG pathway baei01210
Class: Pathway map

[Modules complete in this genome]
  Valine/isoleucine biosynthesis, pyruvate => valine / 2-oxobutanoate => isoleucine (M00019)
  Ornithine biosynthesis, glutamate => ornithine (M00028)
  Citrate cycle, first carbon oxidation, oxaloacetate => 2-oxoglutarate (M00010)
  Citrate cycle, second carbon oxidation, 2-oxoglutarate => oxaloacetate (M00011)
  Leucine biosynthesis, 2-oxoisovalerate => 2-oxoisocaproate (M00432)
  Pyruvate oxidation, pyruvate => acetyl-CoA (M00307)
